One subsystem of Lactobacillus curvatus JCM 1096 = DSM 20019 (Tjmoutinho/Lactobacillus), a genome-scale metabolic model of Latilactobacillus curvatus JCM 1096 = DSM 20019: 3 reactions and 4 genes.
The model file names no subsystems; reactions are grouped by the subsystem or pathway that their identifiers have in BiGG, VMH, KEGG or MetaCyc, so a group may be only a fragment of its pathway.

- ATP + D-fructose-6-phosphate <-> ADP + H+ + D-fructose-1,6-bisphosphate in the cytosol. ATP:D-fructose-6-phosphate 1-phosphotransferase (EC 2.7.1.11), encoded by 1293592_._5_._peg_._546 or 1293592_._5_._peg_._694.
- H2O + D-fructose-1,6-bisphosphate -> Phosphate + D-fructose-6-phosphate in the cytosol. D-Fructose-1,6-bisphosphate 1-phosphohydrolase (EC 3.1.3.11), encoded by 1293592_._5_._peg_._434.
- D-fructose-1,6-bisphosphate <-> Glycerone-phosphate + Glyceraldehyde3-phosphate in the cytosol. D-fructose-1,6-bisphosphate D-glyceraldehyde-3-phosphate-lyase (glycerone-phosphate-forming) (EC 4.1.2.13), encoded by 1293592_._5_._peg_._1616.

Genes: 1293592_._5_._peg_._546, 1293592_._5_._peg_._694, 1293592_._5_._peg_._434, 1293592_._5_._peg_._1616

Subsystem: Methane metabolism